modelKMX_HSA (edkerk/pcSecYeastSpecies): Transport (part 73 of 101)
Organism: an organism or community that the file does not name
21474 reactions and 269 genes.
The model file names no subsystems; reactions are grouped by the subsystem or pathway that their identifiers have in BiGG, VMH, KEGG or MetaCyc, so a group may be only a fragment of its pathway.

- 8 Ubiquitin for Transfer [cytoplasm] + KLMA_30248_misf_G5 [endoplasmic reticulum] → 8 Ubiquitin [cytoplasm] + KLMA 30248 misf G6 [cytoplasm]. KLMA_30248_Survaliancecplx formation of misfoled protein_Yos9p_Hrd1p_Hrd3p, no gene assigned.
- 15 ATP [cytoplasm] + 15 H2O [cytoplasm] + KLMA 30417 translocate 3 [cytoplasm] → 15 H+ [cytoplasm] + 15 ADP [cytoplasm] + 15 phosphate [cytoplasm] + KLMA_30417 [endoplasmic reticulum]. KLMA_30417_Post_translation_PSTA_sec_BIP_NEFS_complex, no gene assigned.
- 8 Ubiquitin for Transfer [cytoplasm] + KLMA_30417_misf_G5 [endoplasmic reticulum] → 8 Ubiquitin [cytoplasm] + KLMA 30417 misf G6 [cytoplasm]. KLMA_30417_Survaliancecplx formation of misfoled protein_Yos9p_Hrd1p_Hrd3p, no gene assigned.
- 2 H2O [cytoplasm] + 2 GTP [cytoplasm] + KLMA 30417 mature[Golgi] [Golgi] → 2 H+ [cytoplasm] + 2 phosphate [cytoplasm] + 2 GDP [cytoplasm] + KLMA 30417 mature COPI G1 [cytoplasm]. KLMA 30417 mature GLER COPI formation Arf1p Gea1p Gea2p Rer1p Erd2p Cop1p Sec26p Sec27p Sec21p Ret2p Sec28p Ret3p, no gene assigned.
- KLMA 30417 mature COPI G1 [cytoplasm] → KLMA_30417_mature [endoplasmic reticulum]. KLMA 30417 mature GLER COPI uncoating and fission Rer1p Ret2p Cop1p Sec27p Sec21p Bet1p, no gene assigned.
- KLMA_30417_mature [endoplasmic reticulum] → KLMA_30417_folding [endoplasmic reticulum membrane]. KLMA_30417_mature_GLER3_final demand, no gene assigned.
- 8 ATP [cytoplasm] + 8 H2O [cytoplasm] + KLMA 30483 translocate 3 [cytoplasm] → 8 H+ [cytoplasm] + 8 ADP [cytoplasm] + 8 phosphate [cytoplasm] + KLMA_30483 [endoplasmic reticulum]. KLMA_30483_Post_translation_PSTA_sec_BIP_NEFS_complex, no gene assigned.
- 8 Ubiquitin for Transfer [cytoplasm] + KLMA_30483_misf_G5 [endoplasmic reticulum] → 8 Ubiquitin [cytoplasm] + KLMA 30483 misf G6 [cytoplasm]. KLMA_30483_ERADM_sec_Sbh1p_Sss1p_Ssh1p_Cdc48p_Ubx2p_Ufd1p_Npl4p_complex, no gene assigned.
- 2 H2O [cytoplasm] + 2 GTP [cytoplasm] + KLMA 30483 mature[Golgi] [Golgi] → 2 H+ [cytoplasm] + 2 phosphate [cytoplasm] + 2 GDP [cytoplasm] + KLMA 30483 mature COPI G1 [cytoplasm]. KLMA 30483 mature GLER COPI formation Arf1p Gea1p Gea2p Rer1p Erd2p Cop1p Sec26p Sec27p Sec21p Ret2p Sec28p Ret3p, no gene assigned.
- KLMA 30483 mature COPI G1 [cytoplasm] → KLMA_30483_mature [endoplasmic reticulum]. KLMA 30483 mature GLER COPI uncoating and fission Rer1p Ret2p Cop1p Sec27p Sec21p Bet1p, no gene assigned.
- KLMA_30483_mature [endoplasmic reticulum] → KLMA_30483_folding [endoplasmic reticulum membrane]. KLMA_30483_mature_GLER3_final demand, no gene assigned.
- H2O [cytoplasm] + KLMA 30502 translocate 3 [cytoplasm] → KLMA_30502 [endoplasmic reticulum] + KLMA_30502_sp [endoplasmic reticulum]. KLMA_30502 Signal peptidase, no gene assigned.
- 5 dolichyl D-mannosyl phosphate [endoplasmic reticulum] + KLMA_30502 [endoplasmic reticulum] → 5 dolichyl phosphate[endoplasmic reticulum] + KLMA_30502_OG_M1 [endoplasmic reticulum]. KLMA_30502_OG_EROG_Pmt2p_Pmt5p_Pmt1p_Pmt6p_Pmt4p_Pmt3p_complex ER O-glycosylation, no gene assigned.
- 5 Glucose(3)Mannose(9)GlucoseNAc(2)-PP-dolichol [endoplasmic reticulum] + KLMA_30502_OG_M1 [endoplasmic reticulum] → 5 dolichyl phosphate[endoplasmic reticulum] + KLMA_30502_OG_M1_G3M9 [endoplasmic reticulum]. KLMA_30502_OG_M1_ERNG_NG_OSTC_complex ER N-glycosylation, no gene assigned.
- KLMA_30502_sp [endoplasmic reticulum] → KLMA 30502 sp [cytoplasm]. KLMA_30502_export sp to cytosol, no gene assigned.
- 8 Ubiquitin for Transfer [cytoplasm] + KLMA_30502_OG_M1_M9_misf_G5 [endoplasmic reticulum] → 8 Ubiquitin [cytoplasm] + KLMA 30502 OG M1 M9 misf G6 [cytoplasm]. KLMA 30502 OG M1 M9 ERADM sec Sbh1p Sss1p Ssh1p Cdc48p Ubx2p Ufd1p Npl4p complex, no gene assigned.
- KLMA 30502 OG M1 M9 misf G6 [cytoplasm] → 10 N-acetyl-alpha-D-glucosamine 1-phosphate [cytoplasm] + 40 D-mannose [endoplasmic reticulum] + KLMA 30502 misfolding [cytoplasm]. KLMA 30502 OG M1 M9 ERAD sec Dsk2p Rad23p Png1p Uba1p complex, no gene assigned.
- 2 H2O [cytoplasm] + 2 GTP [cytoplasm] + KLMA 30502 OG M1 M8 GNG G4 GOG G2 mature[Golgi] [Golgi] → 2 H+ [cytoplasm] + 2 phosphate [cytoplasm] + 2 GDP [cytoplasm] + KLMA 30502 OG M1 M8 GNG G4 GOG G2 mature COPI G1 [cytoplasm]. KLMA 30502 OG M1 M8 GNG G4 GOG G2 mature GLER COPI formation Arf1p Gea1p Gea2p Rer1p Erd2p Cop1p Sec26p Sec27p Sec21p Ret2p Sec28p Ret3p, no gene assigned.
- KLMA 30502 OG M1 M8 GNG G4 GOG G2 mature COPI G1 [cytoplasm] → KLMA_30502_mature [endoplasmic reticulum]. KLMA 30502 OG M1 M8 GNG G4 GOG G2 mature GLER COPI uncoating and fission Rer1p Ret2p Cop1p Sec27p Sec21p Bet1p, no gene assigned.
- KLMA_30502_mature [endoplasmic reticulum] → KLMA_30502_folding [endoplasmic reticulum membrane]. KLMA_30502_OG_M1_M8_GNG_G4_GOG_G2_mature_GLER3_final demand, no gene assigned.
- H2O [cytoplasm] + KLMA 30512 translocate 3 [cytoplasm] → KLMA_30512 [endoplasmic reticulum] + KLMA_30512_sp [endoplasmic reticulum]. KLMA_30512 Signal peptidase, no gene assigned.
- Glucose(3)Mannose(9)GlucoseNAc(2)-PP-dolichol [endoplasmic reticulum] + KLMA_30512 [endoplasmic reticulum] → dolichyl phosphate[endoplasmic reticulum] + KLMA_30512_G3M9 [endoplasmic reticulum]. KLMA_30512_ERNG_NG_OSTC_complex ER N-glycosylation, no gene assigned.
- KLMA_30512_sp [endoplasmic reticulum] → KLMA 30512 sp [cytoplasm]. KLMA_30512_export sp to cytosol, no gene assigned.
- 8 Ubiquitin for Transfer [cytoplasm] + KLMA_30512_M9_misf_G5 [endoplasmic reticulum] → 8 Ubiquitin [cytoplasm] + KLMA 30512 M9 misf G6 [cytoplasm]. KLMA 30512 M9 ERADM sec Sbh1p Sss1p Ssh1p Cdc48p Ubx2p Ufd1p Npl4p complex, no gene assigned.
- KLMA 30512 M9 misf G6 [cytoplasm] → 2 N-acetyl-alpha-D-glucosamine 1-phosphate [cytoplasm] + 7 D-mannose [endoplasmic reticulum] + KLMA 30512 misfolding [cytoplasm]. KLMA 30512 M9 ERAD sec Dsk2p Rad23p Png1p Uba1p complex, no gene assigned.
- 2 H2O [cytoplasm] + 2 GTP [cytoplasm] + KLMA 30512 M8 GNG G4 mature[Golgi] [Golgi] → 2 H+ [cytoplasm] + 2 phosphate [cytoplasm] + 2 GDP [cytoplasm] + KLMA 30512 M8 GNG G4 mature COPI G1 [cytoplasm]. KLMA 30512 M8 GNG G4 mature GLER COPI formation Arf1p Gea1p Gea2p Rer1p Erd2p Cop1p Sec26p Sec27p Sec21p Ret2p Sec28p Ret3p, no gene assigned.
- KLMA 30512 M8 GNG G4 mature COPI G1 [cytoplasm] → KLMA_30512_mature [endoplasmic reticulum]. KLMA 30512 M8 GNG G4 mature GLER COPI uncoating and fission Rer1p Ret2p Cop1p Sec27p Sec21p Bet1p, no gene assigned.
- H2O [cytoplasm] + KLMA 40137 translocate 3 [cytoplasm] → KLMA_40137 [endoplasmic reticulum] + KLMA_40137_sp [endoplasmic reticulum]. KLMA_40137 Signal peptidase, no gene assigned.
- Glucose(3)Mannose(9)GlucoseNAc(2)-PP-dolichol [endoplasmic reticulum] + KLMA_40137 [endoplasmic reticulum] → dolichyl phosphate[endoplasmic reticulum] + KLMA_40137_G3M9 [endoplasmic reticulum]. KLMA_40137_ERNG_NG_OSTC_complex ER N-glycosylation, no gene assigned.
- KLMA_40137_sp [endoplasmic reticulum] → KLMA 40137 sp [cytoplasm]. KLMA_40137_export sp to cytosol, no gene assigned.
- 8 Ubiquitin for Transfer [cytoplasm] + KLMA_40137_M9_misf_G5 [endoplasmic reticulum] → 8 Ubiquitin [cytoplasm] + KLMA 40137 M9 misf G6 [cytoplasm]. KLMA 40137 M9 ERADM sec Sbh1p Sss1p Ssh1p Cdc48p Ubx2p Ufd1p Npl4p complex, no gene assigned.
- KLMA 40137 M9 misf G6 [cytoplasm] → 2 N-acetyl-alpha-D-glucosamine 1-phosphate [cytoplasm] + 7 D-mannose [endoplasmic reticulum] + KLMA 40137 misfolding [cytoplasm]. KLMA 40137 M9 ERAD sec Dsk2p Rad23p Png1p Uba1p complex, no gene assigned.
- 2 H2O [cytoplasm] + 2 GTP [cytoplasm] + KLMA 40137 M8 GNG G4 mature[Golgi] [Golgi] → 2 H+ [cytoplasm] + 2 phosphate [cytoplasm] + 2 GDP [cytoplasm] + KLMA 40137 M8 GNG G4 mature COPI G1 [cytoplasm]. KLMA 40137 M8 GNG G4 mature GLER COPI formation Arf1p Gea1p Gea2p Rer1p Erd2p Cop1p Sec26p Sec27p Sec21p Ret2p Sec28p Ret3p, no gene assigned.
- KLMA 40137 M8 GNG G4 mature COPI G1 [cytoplasm] → KLMA_40137_mature [endoplasmic reticulum]. KLMA 40137 M8 GNG G4 mature GLER COPI uncoating and fission Rer1p Ret2p Cop1p Sec27p Sec21p Bet1p, no gene assigned.
- 4 ATP [cytoplasm] + 4 H2O [cytoplasm] + KLMA 40289 translocate 3 [cytoplasm] → 4 H+ [cytoplasm] + 4 ADP [cytoplasm] + 4 phosphate [cytoplasm] + KLMA_40289 [endoplasmic reticulum]. KLMA_40289_Post_translation_PSTA_sec_BIP_NEFS_complex, no gene assigned.
- 8 Ubiquitin for Transfer [cytoplasm] + KLMA_40289_misf_G5 [endoplasmic reticulum] → 8 Ubiquitin [cytoplasm] + KLMA 40289 misf G6 [cytoplasm]. KLMA_40289_Survaliancecplx formation of misfoled protein_Yos9p_Hrd1p_Hrd3p, no gene assigned.
- 4 ATP [cytoplasm] + 4 H2O [cytoplasm] + KLMA 40448 translocate 3 [cytoplasm] → 4 H+ [cytoplasm] + 4 ADP [cytoplasm] + 4 phosphate [cytoplasm] + KLMA_40448 [endoplasmic reticulum]. KLMA_40448_Post_translation_PSTA_sec_BIP_NEFS_complex, no gene assigned.
- 8 Ubiquitin for Transfer [cytoplasm] + KLMA_40448_misf_G5 [endoplasmic reticulum] → 8 Ubiquitin [cytoplasm] + KLMA 40448 misf G6 [cytoplasm]. KLMA_40448_Survaliancecplx formation of misfoled protein_Yos9p_Hrd1p_Hrd3p, no gene assigned.
- 2 H2O [cytoplasm] + 2 GTP [cytoplasm] + KLMA 40448 mature[Golgi] [Golgi] → 2 H+ [cytoplasm] + 2 phosphate [cytoplasm] + 2 GDP [cytoplasm] + KLMA 40448 mature COPI G1 [cytoplasm]. KLMA 40448 mature GLER COPI formation Arf1p Gea1p Gea2p Rer1p Erd2p Cop1p Sec26p Sec27p Sec21p Ret2p Sec28p Ret3p, no gene assigned.
- KLMA 40448 mature COPI G1 [cytoplasm] → KLMA_40448_mature [endoplasmic reticulum]. KLMA 40448 mature GLER COPI uncoating and fission Rer1p Ret2p Cop1p Sec27p Sec21p Bet1p, no gene assigned.
- H2O [cytoplasm] + KLMA 40481 translocate 3 [cytoplasm] → KLMA_40481 [endoplasmic reticulum] + KLMA_40481_sp [endoplasmic reticulum]. KLMA_40481 Signal peptidase, no gene assigned.
- dolichyl D-mannosyl phosphate [endoplasmic reticulum] + KLMA_40481 [endoplasmic reticulum] → dolichyl phosphate[endoplasmic reticulum] + KLMA_40481_OG_M1 [endoplasmic reticulum]. KLMA_40481_OG_EROG_Pmt2p_Pmt5p_Pmt1p_Pmt6p_Pmt4p_Pmt3p_complex ER O-glycosylation, no gene assigned.
- 4 Glucose(3)Mannose(9)GlucoseNAc(2)-PP-dolichol [endoplasmic reticulum] + KLMA_40481_OG_M1 [endoplasmic reticulum] → 4 dolichyl phosphate[endoplasmic reticulum] + KLMA_40481_OG_M1_G3M9 [endoplasmic reticulum]. KLMA_40481_OG_M1_ERNG_NG_OSTC_complex ER N-glycosylation, no gene assigned.
- KLMA_40481_sp [endoplasmic reticulum] → KLMA 40481 sp [cytoplasm]. KLMA_40481_export sp to cytosol, no gene assigned.
- 8 Ubiquitin for Transfer [cytoplasm] + KLMA_40481_OG_M1_M9_misf_G5 [endoplasmic reticulum] → 8 Ubiquitin [cytoplasm] + KLMA 40481 OG M1 M9 misf G6 [cytoplasm]. KLMA_40481_OG_M1_M9_Survaliancecplx formation of misfoled protein_Yos9p_Hrd1p_Hrd3p, no gene assigned.
- KLMA 40481 OG M1 M9 misf G6 [cytoplasm] → 8 N-acetyl-alpha-D-glucosamine 1-phosphate [cytoplasm] + 29 D-mannose [endoplasmic reticulum] + KLMA 40481 misfolding [cytoplasm]. KLMA 40481 OG M1 M9 ERAD sec Dsk2p Rad23p Png1p Uba1p complex, no gene assigned.
- 2 H2O [cytoplasm] + 2 GTP [cytoplasm] + KLMA 40481 OG M1 M8 GNG G4 GOG G2 mature[Golgi] [Golgi] → 2 H+ [cytoplasm] + 2 phosphate [cytoplasm] + 2 GDP [cytoplasm] + KLMA 40481 OG M1 M8 GNG G4 GOG G2 mature COPI G1 [cytoplasm]. KLMA 40481 OG M1 M8 GNG G4 GOG G2 mature GLER COPI formation Arf1p Gea1p Gea2p Rer1p Erd2p Cop1p Sec26p Sec27p Sec21p Ret2p Sec28p Ret3p, no gene assigned.
- KLMA 40481 OG M1 M8 GNG G4 GOG G2 mature COPI G1 [cytoplasm] → KLMA_40481_mature [endoplasmic reticulum]. KLMA 40481 OG M1 M8 GNG G4 GOG G2 mature GLER COPI uncoating and fission Rer1p Ret2p Cop1p Sec27p Sec21p Bet1p, no gene assigned.
- H2O [cytoplasm] + KLMA 40599 translocate 3 [cytoplasm] → KLMA_40599 [endoplasmic reticulum] + KLMA_40599_sp [endoplasmic reticulum]. KLMA_40599 Signal peptidase, no gene assigned.
- 2 Glucose(3)Mannose(9)GlucoseNAc(2)-PP-dolichol [endoplasmic reticulum] + KLMA_40599 [endoplasmic reticulum] → 2 dolichyl phosphate[endoplasmic reticulum] + KLMA_40599_G3M9 [endoplasmic reticulum]. KLMA_40599_ERNG_NG_OSTC_complex ER N-glycosylation, no gene assigned.
- KLMA_40599_sp [endoplasmic reticulum] → KLMA 40599 sp [cytoplasm]. KLMA_40599_export sp to cytosol, no gene assigned.
- 8 Ubiquitin for Transfer [cytoplasm] + KLMA_40599_M9_misf_G5 [endoplasmic reticulum] → 8 Ubiquitin [cytoplasm] + KLMA 40599 M9 misf G6 [cytoplasm]. KLMA 40599 M9 ERADM sec Sbh1p Sss1p Ssh1p Cdc48p Ubx2p Ufd1p Npl4p complex, no gene assigned.
- KLMA 40599 M9 misf G6 [cytoplasm] → 4 N-acetyl-alpha-D-glucosamine 1-phosphate [cytoplasm] + 14 D-mannose [endoplasmic reticulum] + KLMA 40599 misfolding [cytoplasm]. KLMA 40599 M9 ERAD sec Dsk2p Rad23p Png1p Uba1p complex, no gene assigned.
- 2 H2O [cytoplasm] + 2 GTP [cytoplasm] + KLMA 40599 M8 GNG G4 mature[Golgi] [Golgi] → 2 H+ [cytoplasm] + 2 phosphate [cytoplasm] + 2 GDP [cytoplasm] + KLMA 40599 M8 GNG G4 mature COPI G1 [cytoplasm]. KLMA 40599 M8 GNG G4 mature GLER COPI formation Arf1p Gea1p Gea2p Rer1p Erd2p Cop1p Sec26p Sec27p Sec21p Ret2p Sec28p Ret3p, no gene assigned.
- KLMA 40599 M8 GNG G4 mature COPI G1 [cytoplasm] → KLMA_40599_mature [endoplasmic reticulum]. KLMA 40599 M8 GNG G4 mature GLER COPI uncoating and fission Rer1p Ret2p Cop1p Sec27p Sec21p Bet1p, no gene assigned.
- KLMA_40599_mature [endoplasmic reticulum] → KLMA_40599_folding [endoplasmic reticulum membrane]. KLMA_40599_M8_GNG_G4_mature_GLER3_final demand, no gene assigned.
- 16 ATP [cytoplasm] + 16 H2O [cytoplasm] + KLMA 40601 translocate 3 [cytoplasm] → 16 H+ [cytoplasm] + 16 ADP [cytoplasm] + 16 phosphate [cytoplasm] + KLMA_40601 [endoplasmic reticulum]. KLMA_40601_Post_translation_PSTA_sec_BIP_NEFS_complex, no gene assigned.
- 8 Ubiquitin for Transfer [cytoplasm] + KLMA_40601_misf_G5 [endoplasmic reticulum] → 8 Ubiquitin [cytoplasm] + KLMA 40601 misf G6 [cytoplasm]. KLMA_40601_Survaliancecplx formation of misfoled protein_Yos9p_Hrd1p_Hrd3p, no gene assigned.
- 2 H2O [cytoplasm] + 2 GTP [cytoplasm] + KLMA 40601 mature[Golgi] [Golgi] → 2 H+ [cytoplasm] + 2 phosphate [cytoplasm] + 2 GDP [cytoplasm] + KLMA 40601 mature COPI G1 [cytoplasm]. KLMA 40601 mature GLER COPI formation Arf1p Gea1p Gea2p Rer1p Erd2p Cop1p Sec26p Sec27p Sec21p Ret2p Sec28p Ret3p, no gene assigned.
- KLMA 40601 mature COPI G1 [cytoplasm] → KLMA_40601_mature [endoplasmic reticulum]. KLMA 40601 mature GLER COPI uncoating and fission Rer1p Ret2p Cop1p Sec27p Sec21p Bet1p, no gene assigned.
- H2O [cytoplasm] + KLMA 40604 translocate 3 [cytoplasm] → KLMA_40604 [endoplasmic reticulum] + KLMA_40604_sp [endoplasmic reticulum]. KLMA_40604 Signal peptidase, no gene assigned.
- KLMA_40604_sp [endoplasmic reticulum] → KLMA 40604 sp [cytoplasm]. KLMA_40604_export sp to cytosol, no gene assigned.
- 8 Ubiquitin for Transfer [cytoplasm] + KLMA_40604_misf_G5 [endoplasmic reticulum] → 8 Ubiquitin [cytoplasm] + KLMA 40604 misf G6 [cytoplasm]. KLMA_40604_Survaliancecplx formation of misfoled protein_Yos9p_Hrd1p_Hrd3p, no gene assigned.
- H2O [cytoplasm] + GTP [cytoplasm] + KLMA 40604 mature[Golgi] [Golgi] → H+ [cytoplasm] + phosphate [cytoplasm] + GDP [cytoplasm] + KLMA_40604_folding [cell envelope]. KLMA 40604 mature LDSV Arf1p Sec3p Sec5p Sec6p Sec8p Sec10p Sec15p Exo70p Exo84p Sec4p Chc1p Clc1p, no gene assigned.
- KLMA 40556 folding [cytoplasm] + KLMA 80155 folding [cytoplasm] + KLMA_50394_folding [cell envelope] + KLMA_70031_folding[Golgi membrane] [Golgi membrane] + KLMA 20498 folding [cytoplasm] + KLMA_40604_folding [cell envelope] → sec_Sec12p_Sar1p_Sec23p_Sec24p_Erv29p_Bet1p_Bos1p_complex [endoplasmic reticulum membrane]. sec_Sec12p_Sar1p_Sec23p_Sec24p_Erv29p_Bet1p_Bos1p_complex_formation, no gene assigned.
- H2O [cytoplasm] + KLMA 50145 translocate 3 [cytoplasm] → KLMA_50145 [endoplasmic reticulum] + KLMA_50145_sp [endoplasmic reticulum]. KLMA_50145 Signal peptidase, no gene assigned.
- Glucose(3)Mannose(9)GlucoseNAc(2)-PP-dolichol [endoplasmic reticulum] + KLMA_50145 [endoplasmic reticulum] → dolichyl phosphate[endoplasmic reticulum] + KLMA_50145_G3M9 [endoplasmic reticulum]. KLMA_50145_ERNG_NG_OSTC_complex ER N-glycosylation, no gene assigned.
- KLMA_50145_sp [endoplasmic reticulum] → KLMA 50145 sp [cytoplasm]. KLMA_50145_export sp to cytosol, no gene assigned.
- 8 Ubiquitin for Transfer [cytoplasm] + KLMA_50145_M9_misf_G5 [endoplasmic reticulum] → 8 Ubiquitin [cytoplasm] + KLMA 50145 M9 misf G6 [cytoplasm]. KLMA 50145 M9 ERADM sec Sbh1p Sss1p Ssh1p Cdc48p Ubx2p Ufd1p Npl4p complex, no gene assigned.
- KLMA 50145 M9 misf G6 [cytoplasm] → 2 N-acetyl-alpha-D-glucosamine 1-phosphate [cytoplasm] + 7 D-mannose [endoplasmic reticulum] + KLMA 50145 misfolding [cytoplasm]. KLMA 50145 M9 ERAD sec Dsk2p Rad23p Png1p Uba1p complex, no gene assigned.
- 2 H2O [cytoplasm] + 2 GTP [cytoplasm] + KLMA 50145 M8 GNG G4 mature[Golgi] [Golgi] → 2 H+ [cytoplasm] + 2 phosphate [cytoplasm] + 2 GDP [cytoplasm] + KLMA 50145 M8 GNG G4 mature COPI G1 [cytoplasm]. KLMA 50145 M8 GNG G4 mature GLER COPI formation Arf1p Gea1p Gea2p Rer1p Erd2p Cop1p Sec26p Sec27p Sec21p Ret2p Sec28p Ret3p, no gene assigned.
- KLMA 50145 M8 GNG G4 mature COPI G1 [cytoplasm] → KLMA_50145_mature [endoplasmic reticulum]. KLMA 50145 M8 GNG G4 mature GLER COPI uncoating and fission Rer1p Ret2p Cop1p Sec27p Sec21p Bet1p, no gene assigned.
- KLMA_50145_mature [endoplasmic reticulum] → KLMA_50145_folding [endoplasmic reticulum membrane]. KLMA_50145_M8_GNG_G4_mature_GLER3_final demand, no gene assigned.
- H2O [cytoplasm] + KLMA 50394 translocate 3 [cytoplasm] → KLMA_50394 [endoplasmic reticulum] + KLMA_50394_sp [endoplasmic reticulum]. KLMA_50394 Signal peptidase, no gene assigned.
- KLMA_50394_sp [endoplasmic reticulum] → KLMA 50394 sp [cytoplasm]. KLMA_50394_export sp to cytosol, no gene assigned.
- 8 Ubiquitin for Transfer [cytoplasm] + KLMA_50394_GPI_G6_M9_misf_G5 [endoplasmic reticulum] → 8 Ubiquitin [cytoplasm] + KLMA 50394 GPI G6 M9 misf G6 [cytoplasm]. KLMA_50394_GPI_G6_M9_Survaliancecplx formation of misfoled protein_Yos9p_Hrd1p_Hrd3p, no gene assigned.
- KLMA 50394 GPI G6 M9 misf G6 [cytoplasm] → 2 N-acetyl-alpha-D-glucosamine 1-phosphate [cytoplasm] + 7 D-mannose [endoplasmic reticulum] + KLMA 50394 misfolding [cytoplasm]. KLMA 50394 GPI G6 M9 ERAD sec Dsk2p Rad23p Png1p Uba1p complex, no gene assigned.
- H2O [cytoplasm] + GTP [cytoplasm] + KLMA 50394 GPI G6 M8 GNG G4 mature[Golgi] [Golgi] → H+ [cytoplasm] + phosphate [cytoplasm] + GDP [cytoplasm] + KLMA_50394_folding [cell envelope]. KLMA 50394 GPI G6 M8 GNG G4 mature LDSV Arf1p Sec3p Sec5p Sec6p Sec8p Sec10p Sec15p Exo70p Exo84p Sec4p Chc1p Clc1p, no gene assigned.
- KLMA 40556 folding [cytoplasm] + KLMA 80155 folding [cytoplasm] + KLMA_50394_folding [cell envelope] + KLMA_70031_folding[Golgi membrane] [Golgi membrane] + KLMA 20498 folding [cytoplasm] → sec_Sec12p_Sar1p_Sec23p_Sec24p_Bet1p_Bos1p_complex [endoplasmic reticulum membrane]. sec_Sec12p_Sar1p_Sec23p_Sec24p_Bet1p_Bos1p_complex_formation, no gene assigned.
- H2O [cytoplasm] + KLMA 50417 translocate 3 [cytoplasm] → KLMA_50417 [endoplasmic reticulum] + KLMA_50417_sp [endoplasmic reticulum]. KLMA_50417 Signal peptidase, no gene assigned.
- KLMA_50417_sp [endoplasmic reticulum] → KLMA 50417 sp [cytoplasm]. KLMA_50417_export sp to cytosol, no gene assigned.
- 8 Ubiquitin for Transfer [cytoplasm] + KLMA_50417_misf_G5 [endoplasmic reticulum] → 8 Ubiquitin [cytoplasm] + KLMA 50417 misf G6 [cytoplasm]. KLMA_50417_Survaliancecplx formation of misfoled protein_Yos9p_Hrd1p_Hrd3p, no gene assigned.
- H2O [cytoplasm] + GTP [cytoplasm] + KLMA 50417 mature[Golgi] [Golgi] → H+ [cytoplasm] + phosphate [cytoplasm] + GDP [cytoplasm] + KLMA_50417_folding [cell envelope]. KLMA 50417 mature LDSV Arf1p Sec3p Sec5p Sec6p Sec8p Sec10p Sec15p Exo70p Exo84p Sec4p Chc1p Clc1p, no gene assigned.
- KLMA 50462 peptide [cytoplasm] → KLMA 50462 peptide [nucleus]. Importing KLMA_50462 into n, no gene assigned.
- KLMA 50462 subunit [nucleus] → KLMA 50462 subunit [cytoplasm]. export KLMA_50462 subunit from n, no gene assigned.
- H2O [cytoplasm] + KLMA 50522 translocate 3 [cytoplasm] → KLMA_50522 [endoplasmic reticulum] + KLMA_50522_sp [endoplasmic reticulum]. KLMA_50522 Signal peptidase, no gene assigned.
- 9 Glucose(3)Mannose(9)GlucoseNAc(2)-PP-dolichol [endoplasmic reticulum] + KLMA_50522 [endoplasmic reticulum] → 9 dolichyl phosphate[endoplasmic reticulum] + KLMA_50522_G3M9 [endoplasmic reticulum]. KLMA_50522_ERNG_NG_OSTC_complex ER N-glycosylation, no gene assigned.
- KLMA_50522_sp [endoplasmic reticulum] → KLMA 50522 sp [cytoplasm]. KLMA_50522_export sp to cytosol, no gene assigned.
- 8 Ubiquitin for Transfer [cytoplasm] + KLMA_50522_M9_misf_G5 [endoplasmic reticulum] → 8 Ubiquitin [cytoplasm] + KLMA 50522 M9 misf G6 [cytoplasm]. KLMA_50522_M9_Survaliancecplx formation of misfoled protein_Yos9p_Hrd1p_Hrd3p, no gene assigned.
- KLMA 50522 M9 misf G6 [cytoplasm] → 18 N-acetyl-alpha-D-glucosamine 1-phosphate [cytoplasm] + 63 D-mannose [endoplasmic reticulum] + KLMA 50522 misfolding [cytoplasm]. KLMA 50522 M9 ERAD sec Dsk2p Rad23p Png1p Uba1p complex, no gene assigned.
- 4 H2O [cytoplasm] + 4 GTP [cytoplasm] + KLMA 50522 M8 GNG G4 mature[Golgi] [Golgi] → 4 H+ [cytoplasm] + 4 phosphate [cytoplasm] + 4 GDP [cytoplasm] + KLMA 50522 M8 GNG G4 mature CPY G1 [vacuole]. KLMA 50522 M8 GNG G4 mature CPYI Gga1p Gga2p Arf1p Apl4p Apl2p Apm1p Aps1p Chc1p Clc1p Pep12p Vps45p Vps5p Swa2p, no gene assigned.
- ATP [cytoplasm] + H2O [cytoplasm] + KLMA 50522 M8 GNG G4 mature CPY G1 [vacuole] → H+ [cytoplasm] + ADP [cytoplasm] + phosphate [cytoplasm] + KLMA 50522 folding [vacuole]. KLMA 50522 M8 GNG G4 mature CPYII Vps4p Vps27p Apl6p Aps3p Apm3p Apl5p Vam3p, no gene assigned.
- H2O [cytoplasm] + KLMA 60108 translocate 3 [cytoplasm] → KLMA_60108 [endoplasmic reticulum] + KLMA_60108_sp [endoplasmic reticulum]. KLMA_60108 Signal peptidase, no gene assigned.
- Glucose(3)Mannose(9)GlucoseNAc(2)-PP-dolichol [endoplasmic reticulum] + KLMA_60108 [endoplasmic reticulum] → dolichyl phosphate[endoplasmic reticulum] + KLMA_60108_G3M9 [endoplasmic reticulum]. KLMA_60108_ERNG_NG_OSTC_complex ER N-glycosylation, no gene assigned.
- KLMA_60108_sp [endoplasmic reticulum] → KLMA 60108 sp [cytoplasm]. KLMA_60108_export sp to cytosol, no gene assigned.
- 8 Ubiquitin for Transfer [cytoplasm] + KLMA_60108_M9_misf_G5 [endoplasmic reticulum] → 8 Ubiquitin [cytoplasm] + KLMA 60108 M9 misf G6 [cytoplasm]. KLMA 60108 M9 ERADM sec Sbh1p Sss1p Ssh1p Cdc48p Ubx2p Ufd1p Npl4p complex, no gene assigned.
- KLMA 60108 M9 misf G6 [cytoplasm] → 2 N-acetyl-alpha-D-glucosamine 1-phosphate [cytoplasm] + 7 D-mannose [endoplasmic reticulum] + KLMA 60108 misfolding [cytoplasm]. KLMA 60108 M9 ERAD sec Dsk2p Rad23p Png1p Uba1p complex, no gene assigned.
- 2 H2O [cytoplasm] + 2 GTP [cytoplasm] + KLMA 60108 M8 GNG G4 mature[Golgi] [Golgi] → 2 H+ [cytoplasm] + 2 phosphate [cytoplasm] + 2 GDP [cytoplasm] + KLMA 60108 M8 GNG G4 mature COPI G1 [cytoplasm]. KLMA 60108 M8 GNG G4 mature GLER COPI formation Arf1p Gea1p Gea2p Rer1p Erd2p Cop1p Sec26p Sec27p Sec21p Ret2p Sec28p Ret3p, no gene assigned.
- KLMA 60108 M8 GNG G4 mature COPI G1 [cytoplasm] → KLMA_60108_mature [endoplasmic reticulum]. KLMA 60108 M8 GNG G4 mature GLER COPI uncoating and fission Rer1p Ret2p Cop1p Sec27p Sec21p Bet1p, no gene assigned.
- H2O [cytoplasm] + KLMA 60158 translocate 3 [cytoplasm] → KLMA_60158 [endoplasmic reticulum] + KLMA_60158_sp [endoplasmic reticulum]. KLMA_60158 Signal peptidase, no gene assigned.
- KLMA_60158_sp [endoplasmic reticulum] → KLMA 60158 sp [cytoplasm]. KLMA_60158_export sp to cytosol, no gene assigned.
- 8 Ubiquitin for Transfer [cytoplasm] + KLMA_60158_misf_G5 [endoplasmic reticulum] → 8 Ubiquitin [cytoplasm] + KLMA 60158 misf G6 [cytoplasm]. KLMA_60158_ERADM_sec_Sbh1p_Sss1p_Ssh1p_Cdc48p_Ubx2p_Ufd1p_Npl4p_complex, no gene assigned.
- 2 H2O [cytoplasm] + 2 GTP [cytoplasm] + KLMA 60158 mature[Golgi] [Golgi] → 2 H+ [cytoplasm] + 2 phosphate [cytoplasm] + 2 GDP [cytoplasm] + KLMA 60158 mature COPI G1 [cytoplasm]. KLMA 60158 mature GLER COPI formation Arf1p Gea1p Gea2p Rer1p Erd2p Cop1p Sec26p Sec27p Sec21p Ret2p Sec28p Ret3p, no gene assigned.
- KLMA 60158 mature COPI G1 [cytoplasm] → KLMA_60158_mature [endoplasmic reticulum]. KLMA 60158 mature GLER COPI uncoating and fission Rer1p Ret2p Cop1p Sec27p Sec21p Bet1p, no gene assigned.
- KLMA_60158_mature [endoplasmic reticulum] → KLMA_60158_folding [endoplasmic reticulum membrane]. KLMA_60158_mature_GLER3_final demand, no gene assigned.
- H2O [cytoplasm] + KLMA 60191 translocate 3 [cytoplasm] → KLMA_60191 [endoplasmic reticulum] + KLMA_60191_sp [endoplasmic reticulum]. KLMA_60191 Signal peptidase, no gene assigned.
- 6 Glucose(3)Mannose(9)GlucoseNAc(2)-PP-dolichol [endoplasmic reticulum] + KLMA_60191 [endoplasmic reticulum] → 6 dolichyl phosphate[endoplasmic reticulum] + KLMA_60191_G3M9 [endoplasmic reticulum]. KLMA_60191_ERNG_NG_OSTC_complex ER N-glycosylation, no gene assigned.
- KLMA_60191_sp [endoplasmic reticulum] → KLMA 60191 sp [cytoplasm]. KLMA_60191_export sp to cytosol, no gene assigned.
- 8 Ubiquitin for Transfer [cytoplasm] + KLMA_60191_M9_misf_G5 [endoplasmic reticulum] → 8 Ubiquitin [cytoplasm] + KLMA 60191 M9 misf G6 [cytoplasm]. KLMA_60191_M9_Survaliancecplx formation of misfoled protein_Yos9p_Hrd1p_Hrd3p, no gene assigned.
- KLMA 60191 M9 misf G6 [cytoplasm] → 12 N-acetyl-alpha-D-glucosamine 1-phosphate [cytoplasm] + 42 D-mannose [endoplasmic reticulum] + KLMA 60191 misfolding [cytoplasm]. KLMA 60191 M9 ERAD sec Dsk2p Rad23p Png1p Uba1p complex, no gene assigned.
- 2 H2O [cytoplasm] + 2 GTP [cytoplasm] + KLMA 60191 M8 GNG G4 mature[Golgi] [Golgi] → 2 H+ [cytoplasm] + 2 phosphate [cytoplasm] + 2 GDP [cytoplasm] + KLMA 60191 M8 GNG G4 mature COPI G1 [cytoplasm]. KLMA 60191 M8 GNG G4 mature GLER COPI formation Arf1p Gea1p Gea2p Rer1p Erd2p Cop1p Sec26p Sec27p Sec21p Ret2p Sec28p Ret3p, no gene assigned.
- KLMA 60191 M8 GNG G4 mature COPI G1 [cytoplasm] → KLMA_60191_mature [endoplasmic reticulum]. KLMA 60191 M8 GNG G4 mature GLER COPI uncoating and fission Rer1p Ret2p Cop1p Sec27p Sec21p Bet1p, no gene assigned.
- H2O [cytoplasm] + KLMA 60272 translocate 3 [cytoplasm] → KLMA_60272 [endoplasmic reticulum] + KLMA_60272_sp [endoplasmic reticulum]. KLMA_60272 Signal peptidase, no gene assigned.
- dolichyl D-mannosyl phosphate [endoplasmic reticulum] + KLMA_60272 [endoplasmic reticulum] → dolichyl phosphate[endoplasmic reticulum] + KLMA_60272_OG_M1 [endoplasmic reticulum]. KLMA_60272_OG_EROG_Pmt2p_Pmt5p_Pmt1p_Pmt6p_Pmt4p_Pmt3p_complex ER O-glycosylation, no gene assigned.
- 2 Glucose(3)Mannose(9)GlucoseNAc(2)-PP-dolichol [endoplasmic reticulum] + KLMA_60272_OG_M1 [endoplasmic reticulum] → 2 dolichyl phosphate[endoplasmic reticulum] + KLMA_60272_OG_M1_G3M9 [endoplasmic reticulum]. KLMA_60272_OG_M1_ERNG_NG_OSTC_complex ER N-glycosylation, no gene assigned.
- KLMA_60272_sp [endoplasmic reticulum] → KLMA 60272 sp [cytoplasm]. KLMA_60272_export sp to cytosol, no gene assigned.
- 8 Ubiquitin for Transfer [cytoplasm] + KLMA_60272_OG_M1_M9_misf_G5 [endoplasmic reticulum] → 8 Ubiquitin [cytoplasm] + KLMA 60272 OG M1 M9 misf G6 [cytoplasm]. KLMA_60272_OG_M1_M9_Survaliancecplx formation of misfoled protein_Yos9p_Hrd1p_Hrd3p, no gene assigned.
- KLMA 60272 OG M1 M9 misf G6 [cytoplasm] → 4 N-acetyl-alpha-D-glucosamine 1-phosphate [cytoplasm] + 15 D-mannose [endoplasmic reticulum] + KLMA 60272 misfolding [cytoplasm]. KLMA 60272 OG M1 M9 ERAD sec Dsk2p Rad23p Png1p Uba1p complex, no gene assigned.
- H2O [cytoplasm] + KLMA 60296 translocate 3 [cytoplasm] → KLMA_60296 [endoplasmic reticulum] + KLMA_60296_sp [endoplasmic reticulum]. KLMA_60296 Signal peptidase, no gene assigned.
- 4 Glucose(3)Mannose(9)GlucoseNAc(2)-PP-dolichol [endoplasmic reticulum] + KLMA_60296 [endoplasmic reticulum] → 4 dolichyl phosphate[endoplasmic reticulum] + KLMA_60296_G3M9 [endoplasmic reticulum]. KLMA_60296_ERNG_NG_OSTC_complex ER N-glycosylation, no gene assigned.
- KLMA_60296_sp [endoplasmic reticulum] → KLMA 60296 sp [cytoplasm]. KLMA_60296_export sp to cytosol, no gene assigned.
- 8 Ubiquitin for Transfer [cytoplasm] + KLMA_60296_M9_misf_G5 [endoplasmic reticulum] → 8 Ubiquitin [cytoplasm] + KLMA 60296 M9 misf G6 [cytoplasm]. KLMA 60296 M9 ERADM sec Sbh1p Sss1p Ssh1p Cdc48p Ubx2p Ufd1p Npl4p complex, no gene assigned.
- KLMA 60296 M9 misf G6 [cytoplasm] → 8 N-acetyl-alpha-D-glucosamine 1-phosphate [cytoplasm] + 28 D-mannose [endoplasmic reticulum] + KLMA 60296 misfolding [cytoplasm]. KLMA 60296 M9 ERAD sec Dsk2p Rad23p Png1p Uba1p complex, no gene assigned.
- 2 H2O [cytoplasm] + 2 GTP [cytoplasm] + KLMA 60296 M8 GNG G4 mature[Golgi] [Golgi] → 2 H+ [cytoplasm] + 2 phosphate [cytoplasm] + 2 GDP [cytoplasm] + KLMA 60296 M8 GNG G4 mature COPI G1 [cytoplasm]. KLMA 60296 M8 GNG G4 mature GLER COPI formation Arf1p Gea1p Gea2p Rer1p Erd2p Cop1p Sec26p Sec27p Sec21p Ret2p Sec28p Ret3p, no gene assigned.
- KLMA 60296 M8 GNG G4 mature COPI G1 [cytoplasm] → KLMA_60296_mature [endoplasmic reticulum]. KLMA 60296 M8 GNG G4 mature GLER COPI uncoating and fission Rer1p Ret2p Cop1p Sec27p Sec21p Bet1p, no gene assigned.
- KLMA_60296_mature [endoplasmic reticulum] → KLMA_60296_folding [endoplasmic reticulum membrane]. KLMA_60296_M8_GNG_G4_mature_GLER3_final demand, no gene assigned.
- 23 ATP [cytoplasm] + 23 H2O [cytoplasm] + KLMA 60372 translocate 3 [cytoplasm] → 23 H+ [cytoplasm] + 23 ADP [cytoplasm] + 23 phosphate [cytoplasm] + KLMA_60372 [endoplasmic reticulum]. KLMA_60372_Post_translation_PSTA_sec_BIP_NEFS_complex, no gene assigned.
- 8 Ubiquitin for Transfer [cytoplasm] + KLMA_60372_misf_G5 [endoplasmic reticulum] → 8 Ubiquitin [cytoplasm] + KLMA 60372 misf G6 [cytoplasm]. KLMA_60372_Survaliancecplx formation of misfoled protein_Yos9p_Hrd1p_Hrd3p, no gene assigned.
- 5 ATP [cytoplasm] + 5 H2O [cytoplasm] + KLMA 60380 translocate 3 [cytoplasm] → 5 H+ [cytoplasm] + 5 ADP [cytoplasm] + 5 phosphate [cytoplasm] + KLMA_60380 [endoplasmic reticulum]. KLMA_60380_Post_translation_PSTA_sec_BIP_NEFS_complex, no gene assigned.
- 8 Ubiquitin for Transfer [cytoplasm] + KLMA_60380_misf_G5 [endoplasmic reticulum] → 8 Ubiquitin [cytoplasm] + KLMA 60380 misf G6 [cytoplasm]. KLMA_60380_Survaliancecplx formation of misfoled protein_Yos9p_Hrd1p_Hrd3p, no gene assigned.
- 2 H2O [cytoplasm] + 2 GTP [cytoplasm] + KLMA 60380 mature[Golgi] [Golgi] → 2 H+ [cytoplasm] + 2 phosphate [cytoplasm] + 2 GDP [cytoplasm] + KLMA 60380 mature COPI G1 [cytoplasm]. KLMA 60380 mature GLER COPI formation Arf1p Gea1p Gea2p Rer1p Erd2p Cop1p Sec26p Sec27p Sec21p Ret2p Sec28p Ret3p, no gene assigned.
- KLMA 60380 mature COPI G1 [cytoplasm] → KLMA_60380_mature [endoplasmic reticulum]. KLMA 60380 mature GLER COPI uncoating and fission Rer1p Ret2p Cop1p Sec27p Sec21p Bet1p, no gene assigned.
- 5 ATP [cytoplasm] + 5 H2O [cytoplasm] + KLMA 60505 translocate 3 [cytoplasm] → 5 H+ [cytoplasm] + 5 ADP [cytoplasm] + 5 phosphate [cytoplasm] + KLMA_60505 [endoplasmic reticulum]. KLMA_60505_Post_translation_PSTA_sec_BIP_NEFS_complex, no gene assigned.
- 8 Ubiquitin for Transfer [cytoplasm] + KLMA_60505_misf_G5 [endoplasmic reticulum] → 8 Ubiquitin [cytoplasm] + KLMA 60505 misf G6 [cytoplasm]. KLMA_60505_Survaliancecplx formation of misfoled protein_Yos9p_Hrd1p_Hrd3p, no gene assigned.
- H2O [cytoplasm] + KLMA 70031 translocate 3 [cytoplasm] → KLMA_70031 [endoplasmic reticulum] + KLMA_70031_sp [endoplasmic reticulum]. KLMA_70031 Signal peptidase, no gene assigned.
- KLMA_70031_sp [endoplasmic reticulum] → KLMA 70031 sp [cytoplasm]. KLMA_70031_export sp to cytosol, no gene assigned.
- 8 Ubiquitin for Transfer [cytoplasm] + KLMA_70031_misf_G5 [endoplasmic reticulum] → 8 Ubiquitin [cytoplasm] + KLMA 70031 misf G6 [cytoplasm]. KLMA_70031_Survaliancecplx formation of misfoled protein_Yos9p_Hrd1p_Hrd3p, no gene assigned.
- KLMA 70031 mature[Golgi] [Golgi] → KLMA_70031_folding[Golgi membrane] [Golgi membrane]. KLMA 70031 mature transportFromGolgiToOthercompartment, no gene assigned.
- H2O [cytoplasm] + KLMA 70049 translocate 3 [cytoplasm] → KLMA_70049 [endoplasmic reticulum] + KLMA_70049_sp [endoplasmic reticulum]. KLMA_70049 Signal peptidase, no gene assigned.
- Glucose(3)Mannose(9)GlucoseNAc(2)-PP-dolichol [endoplasmic reticulum] + KLMA_70049 [endoplasmic reticulum] → dolichyl phosphate[endoplasmic reticulum] + KLMA_70049_G3M9 [endoplasmic reticulum]. KLMA_70049_ERNG_NG_OSTC_complex ER N-glycosylation, no gene assigned.
- KLMA_70049_sp [endoplasmic reticulum] → KLMA 70049 sp [cytoplasm]. KLMA_70049_export sp to cytosol, no gene assigned.
- 8 Ubiquitin for Transfer [cytoplasm] + KLMA_70049_M9_misf_G5 [endoplasmic reticulum] → 8 Ubiquitin [cytoplasm] + KLMA 70049 M9 misf G6 [cytoplasm]. KLMA 70049 M9 ERADM sec Sbh1p Sss1p Ssh1p Cdc48p Ubx2p Ufd1p Npl4p complex, no gene assigned.
- KLMA 70049 M9 misf G6 [cytoplasm] → 2 N-acetyl-alpha-D-glucosamine 1-phosphate [cytoplasm] + 7 D-mannose [endoplasmic reticulum] + KLMA 70049 misfolding [cytoplasm]. KLMA 70049 M9 ERAD sec Dsk2p Rad23p Png1p Uba1p complex, no gene assigned.
- 2 H2O [cytoplasm] + 2 GTP [cytoplasm] + KLMA 70049 M8 GNG G4 mature[Golgi] [Golgi] → 2 H+ [cytoplasm] + 2 phosphate [cytoplasm] + 2 GDP [cytoplasm] + KLMA 70049 M8 GNG G4 mature COPI G1 [cytoplasm]. KLMA 70049 M8 GNG G4 mature GLER COPI formation Arf1p Gea1p Gea2p Rer1p Erd2p Cop1p Sec26p Sec27p Sec21p Ret2p Sec28p Ret3p, no gene assigned.
- KLMA 70049 M8 GNG G4 mature COPI G1 [cytoplasm] → KLMA_70049_mature [endoplasmic reticulum]. KLMA 70049 M8 GNG G4 mature GLER COPI uncoating and fission Rer1p Ret2p Cop1p Sec27p Sec21p Bet1p, no gene assigned.
- KLMA_70049_mature [endoplasmic reticulum] → KLMA_70049_folding [endoplasmic reticulum membrane]. KLMA_70049_M8_GNG_G4_mature_GLER3_final demand, no gene assigned.
- KLMA 70054 peptide [cytoplasm] → KLMA 70054 peptide [vacuole]. Importing KLMA_70054 into v, no gene assigned.
- KLMA 70054 subunit [vacuole] → KLMA 70054 subunit [cytoplasm]. export KLMA_70054 subunit from v, no gene assigned.
- H2O [cytoplasm] + KLMA 70091 translocate 3 [cytoplasm] → KLMA_70091 [endoplasmic reticulum] + KLMA_70091_sp [endoplasmic reticulum]. KLMA_70091 Signal peptidase, no gene assigned.
- KLMA_70091_sp [endoplasmic reticulum] → KLMA 70091 sp [cytoplasm]. KLMA_70091_export sp to cytosol, no gene assigned.
- 8 Ubiquitin for Transfer [cytoplasm] + KLMA_70091_misf_G5 [endoplasmic reticulum] → 8 Ubiquitin [cytoplasm] + KLMA 70091 misf G6 [cytoplasm]. KLMA_70091_ERADM_sec_Sbh1p_Sss1p_Ssh1p_Cdc48p_Ubx2p_Ufd1p_Npl4p_complex, no gene assigned.
- 2 H2O [cytoplasm] + 2 GTP [cytoplasm] + KLMA 70091 mature[Golgi] [Golgi] → 2 H+ [cytoplasm] + 2 phosphate [cytoplasm] + 2 GDP [cytoplasm] + KLMA 70091 mature COPI G1 [cytoplasm]. KLMA 70091 mature GLER COPI formation Arf1p Gea1p Gea2p Rer1p Erd2p Cop1p Sec26p Sec27p Sec21p Ret2p Sec28p Ret3p, no gene assigned.
- KLMA 70091 mature COPI G1 [cytoplasm] → KLMA_70091_mature [endoplasmic reticulum]. KLMA 70091 mature GLER COPI uncoating and fission Rer1p Ret2p Cop1p Sec27p Sec21p Bet1p, no gene assigned.
- KLMA_70091_mature [endoplasmic reticulum] → KLMA_70091_folding [endoplasmic reticulum membrane]. KLMA_70091_mature_GLER3_final demand, no gene assigned.
- 7 ATP [cytoplasm] + 7 H2O [cytoplasm] + KLMA 70106 translocate 3 [cytoplasm] → 7 H+ [cytoplasm] + 7 ADP [cytoplasm] + 7 phosphate [cytoplasm] + KLMA_70106 [endoplasmic reticulum]. KLMA_70106_Post_translation_PSTA_sec_BIP_NEFS_complex, no gene assigned.
- 8 Ubiquitin for Transfer [cytoplasm] + KLMA_70106_misf_G5 [endoplasmic reticulum] → 8 Ubiquitin [cytoplasm] + KLMA 70106 misf G6 [cytoplasm]. KLMA_70106_Survaliancecplx formation of misfoled protein_Yos9p_Hrd1p_Hrd3p, no gene assigned.
- H2O [cytoplasm] + GTP [cytoplasm] + KLMA 70106 mature[Golgi] [Golgi] → H+ [cytoplasm] + phosphate [cytoplasm] + GDP [cytoplasm] + KLMA_70106_folding [cell envelope]. KLMA 70106 mature LDSV Arf1p Sec3p Sec5p Sec6p Sec8p Sec10p Sec15p Exo70p Exo84p Sec4p Chc1p Clc1p, no gene assigned.
- H2O [cytoplasm] + KLMA 70117 translocate 3 [cytoplasm] → KLMA_70117 [endoplasmic reticulum] + KLMA_70117_sp [endoplasmic reticulum]. KLMA_70117 Signal peptidase, no gene assigned.
- KLMA_70117_sp [endoplasmic reticulum] → KLMA 70117 sp [cytoplasm]. KLMA_70117_export sp to cytosol, no gene assigned.
- 8 Ubiquitin for Transfer [cytoplasm] + KLMA_70117_DSB_misf_G5 [endoplasmic reticulum] → 8 Ubiquitin [cytoplasm] + KLMA 70117 DSB misf G6 [cytoplasm]. KLMA 70117 DSB ERADM sec Sbh1p Sss1p Ssh1p Cdc48p Ubx2p Ufd1p Npl4p complex, no gene assigned.
- 2 H2O [cytoplasm] + 2 GTP [cytoplasm] + KLMA 70117 DSB mature[Golgi] [Golgi] → 2 H+ [cytoplasm] + 2 phosphate [cytoplasm] + 2 GDP [cytoplasm] + KLMA 70117 DSB mature COPI G1 [cytoplasm]. KLMA 70117 DSB mature GLER COPI formation Arf1p Gea1p Gea2p Rer1p Erd2p Cop1p Sec26p Sec27p Sec21p Ret2p Sec28p Ret3p, no gene assigned.
- KLMA 70117 DSB mature COPI G1 [cytoplasm] → KLMA_70117_mature [endoplasmic reticulum]. KLMA 70117 DSB mature GLER COPI uncoating and fission Rer1p Ret2p Cop1p Sec27p Sec21p Bet1p, no gene assigned.
- H2O [cytoplasm] + KLMA 70241 translocate 3 [cytoplasm] → KLMA_70241 [endoplasmic reticulum] + KLMA_70241_sp [endoplasmic reticulum]. KLMA_70241 Signal peptidase, no gene assigned.
- dolichyl D-mannosyl phosphate [endoplasmic reticulum] + KLMA_70241 [endoplasmic reticulum] → dolichyl phosphate[endoplasmic reticulum] + KLMA_70241_OG_M1 [endoplasmic reticulum]. KLMA_70241_OG_EROG_Pmt2p_Pmt5p_Pmt1p_Pmt6p_Pmt4p_Pmt3p_complex ER O-glycosylation, no gene assigned.
- 14 H2O[endoplasmic reticulum] + 14 ATP [endoplasmic reticulum] + KLMA_70241_OG_M1 [endoplasmic reticulum] → 14 H+[endoplasmic reticulum] + 14 phosphate [endoplasmic reticulum] + 14 ADP [endoplasmic reticulum] + KLMA_70241_OG_M1_misf [endoplasmic reticulum]. KLMA 70241 OG M1 ERAD misfold sec Kar2p complex, no gene assigned.